One subsystem of Genome-scale model of Yarrowia lipolytica W29 (yhong075-sketch/iyali26_gem), a genome-scale metabolic model of Yarrowia lipolytica: 14 reactions and 12 genes.

reaction | equation | compartment | EC | gene rule | PMID
1-pyrroline-5-carboxylate dehydrogenase | 1-pyrroline-5-carboxylate + 2 H2O + NAD + H+_p+1 -> L-glutamate + NADH | mitochondria | 1.2.1.88 | YALI1_B12993g | -
aspartate transaminase | 2-oxoglutarate + L-aspartate <-> L-glutamate + oxaloacetate | mitochondria | 2.6.1.1 | YALI1_B03198g or YALI1_F36966g | -
L-alanine transaminase | 2-oxoglutarate + L-alanine <-> pyruvate + L-glutamate | mitochondria | 2.6.1.2, 2.6.1.1, 2.6.1.5 | YALI1_D08125g | -
aspartate transaminase | 2-oxoglutarate + L-aspartate <-> L-glutamate + oxaloacetate | peroxisome | 2.6.1.1 | YALI1_B03198g or YALI1_F36966g | -
3-oxalomalate glyoxylate-lyase (oxaloacetate-forming) | 3-oxalomalate + 3 H+_p+1 <-> glyoxylate + oxaloacetate | cytoplasm | 4.1.3.13 | - | -
alanine glyoxylate aminotransferase | L-alanine + glyoxylate -> pyruvate + L-glycine | cytoplasm | 2.6.1.44 | YALI1_E19852g | -
aspartate transaminase | 2-oxoglutarate + L-aspartate <-> L-glutamate + oxaloacetate | cytoplasm | 2.6.1.1 | YALI1_B03198g or YALI1_F36966g | -
glutamate dehydrogenase (NAD) | H2O + L-glutamate + NAD -> ammonium + 2-oxoglutarate + NADH | cytoplasm | 1.4.1.2, 1.4.1.14, 1.4.1.3, 1.4.1.4 | COBRAProtein363 | -
glutamate dehydrogenase (NADP) | H+_p+1 + ammonium + NADPH + 2-oxoglutarate -> H2O + NADP(+)_C21H28N7O17P3 + L-glutamate | cytoplasm | 1.4.1.4, 1.4.1.13, 1.4.1.3 | YALI1_F23664g | -
glutamine synthetase | ammonium + L-glutamate + ATP -> phosphate + L-glutamine + ADP | cytoplasm | 6.3.1.2 | COBRAProtein367 | -
asparagine synthase (glutamine-hydrolysing) | H2O + L-glutamine + ATP + L-aspartate -> L-glutamate + AMP + diphosphate + L-asparagine | cytoplasm | 6.3.5.4 | YALI1_A13454g or YALI1_F35822g | -
L-Glutamate:ammonia ligase (ADP-forming) | ammonium + L-glutamate + ATP -> phosphate + L-glutamine + ADP | cytoplasm | 6.3.1.2 | YALI1_D16151g or COBRAProtein367 | -
glutamate synthase (NADH2) | 2-oxoglutarate + NADH + L-glutamine -> 2 L-glutamate + NAD | cytoplasm | 1.4.1.14 | YALI1_B26112g | -
glutaminase | H2O + L-glutamine -> ammonium + L-glutamate | cytoplasm | 3.5.1.2, 1.4.1.13, 1.4.1.14, 1.4.7.1, 2.6.1.85 | - | -

Subsystem: Alanine, aspartate and glutamate metabolism